One subsystem of Path2Models BMID000000141203, a genome-scale metabolic model of Haemophilus somnus (strain 2336): 16 reactions and 11 genes.
The model assigns no subsystems; reactions are grouped by the KEGG pathway of their KEGG reaction, so a group may be only a fragment of its pathway. Arrows are two-way because the pipeline did not curate directions.

- H(+) + nicotinate + alpha-D-ribose 1-phosphate(2-) ⇌ beta-D-ribosylnicotinate + phosphate in the intracellular. Nicotinate D-ribonucleoside:orthophosphate ribosyltransferase (EC 2.4.2.1), encoded by deoD.
- nicotinate beta-D-ribonucleotide + H2O ⇌ beta-D-ribosylnicotinate + phosphate in the intracellular. Nicotinate D-ribonucleotide phosphohydrolase (EC 3.1.3.5), encoded by surE.
- H(+) + nicotinate + 5-phosphoribosyl diphosphate ⇌ diphosphate(3-) + nicotinate beta-D-ribonucleotide in the intracellular. Nicotinate D-ribonucleotide:diphosphate phosphoribosyltransferase (EC 2.4.2.11), encoded by HSM_RS09775.
- H(+) + nicotinamide + 5-phosphoribosyl diphosphate ⇌ diphosphate(3-) + beta-nicotinamide D-ribonucleotide in the intracellular. nicotinamide-D-ribonucleotide:diphosphate phospho-alpha-D-ribosyltransferase (EC 2.4.2.12), encoded by MetaCyc_GHWT_1937_MONOMER.
- H2O + beta-nicotinamide D-ribonucleotide ⇌ beta-nicotinamide D-riboside + phosphate in the intracellular. Nicotinamide ribonucleotide phosphohydrolase (EC 3.1.3.5), encoded by surE.
- H(+) + nicotinamide + alpha-D-ribose 1-phosphate(2-) ⇌ beta-nicotinamide D-riboside + phosphate in the intracellular. N-Ribosylnicotinamide:orthophosphate ribosyltransferase (EC 2.4.2.1), encoded by deoD.
- H(+) + beta-nicotinamide D-ribonucleotide + ADP ⇌ beta-nicotinamide D-riboside + ATP in the intracellular. ATP:N-ribosylnicotinamide 5'-phosphotransferase (EC 2.7.1.22), encoded by MetaCyc_GHWT_2025_MONOMER.
- H(+) + ATP + beta-nicotinamide D-ribonucleotide ⇌ diphosphate(3-) + NAD(+) in the intracellular. ATP:nicotinamide-nucleotide adenylyltransferase (EC 2.7.7.1, 2.7.7.18), encoded by MetaCyc_GHWT_2025_MONOMER.
- H(+) + NADP(+) + ADP ⇌ ATP + NAD(+) in the intracellular. ATP:NAD+ 2'-phosphotransferase (EC 2.7.1.23), encoded by HSM_RS05125 or pntA or pntB or MetaCyc_GHWT_1023_MONOMER.
- NADPH + NAD(+) ⇌ NADH(2-) + NADP(+) in the intracellular. NADPH:NAD+ oxidoreductase (EC 1.6.1.1, 1.6.1.2), encoded by pntA or pntB or HSM_RS05125 or MetaCyc_GHWT_104_MONOMER or MetaCyc_GHWT_105_MONOMER.
- 2 H(+) + 2 NADH(2-) + dioxygen + 4-(6-hydroxypyridin-3-yl)-4-oxobutanoate ⇌ 4-oxobutanoate + H2O + 2 NAD(+) + pyridine-2,5-diol in the intracellular. 6-hydroxy-3-succinoylpyridine hydrolase (EC 1.14.13.163, 3.7.1.-), no gene assigned.
- H(+) + N-formylmaleamate ⇌ dioxygen + pyridine-2,5-diol in the intracellular. 2,5-dihydroxypyridine:oxygen 5,6-oxidoreductase (EC 1.13.11.9), no gene assigned.
- H2O + NADP(+) ⇌ NAD(+) + phosphate in the intracellular. NADP+ 2'-phosphohydrolase (EC 3.1.3.-), no gene assigned.
- fumarate(2-) ⇌ maleate(2-) in the intracellular. Maleate cis-trans-isomerase (EC 5.2.1.1), no gene assigned.
- H2O + maleamate ⇌ maleate(2-) + NH4(+) in the intracellular. maleamate amidohydrolase (EC 3.5.1.107), no gene assigned.
- H2O + N-formylmaleamate ⇌ H(+) + formate + maleamate in the intracellular. N-formylmaleamic acid amidohydrolase (EC 3.5.1.106), no gene assigned.

Subsystem: Nicotinate and nicotinamide metabolism